Cardiolipin Biosynthesis CL(i-16:0/i-16:0/i-22:0/24:0) (SMP0519253)

Organism: Mus musculus
Category: Metabolite Pathway / Metabolic

Summary
Cardiolipin (CL) is an important component of the inner mitochondrial membrane where it constitutes about 20% of the total lipid composition. It is essential for the optimal function of numerous enzymes that are involved in mitochondrial energy metabolism (Wikipedia). Cardiolipin biosynthesis occurs mainly in the mitochondria, but there also exists an alternative synthesis route for CDP-diacylglycerol that takes place in the endoplasmic reticulum. This second route may supplement this pathway. All membrane-localized enzymes are coloured dark green in the image. First, dihydroxyacetone phosphate (or glycerone phosphate) from glycolysis is used by the cytosolic enzyme glycerol-3-phosphate dehydrogenase [NAD(+)] to synthesize sn-glycerol 3-phosphate. Second, the mitochondrial outer membrane enzyme glycerol-3-phosphate acyltransferase esterifies an acyl-group to the sn-1 position of sn-glycerol 3-phosphate to form 1-acyl-sn-glycerol 3-phosphate (lysophosphatidic acid or LPA). Third, the enzyme 1-acyl-sn-glycerol-3-phosphate acyltransferase converts LPA into phosphatidic acid (PA or 1,2-diacyl-sn-glycerol 3-phosphate) by esterifying an acyl-group to the sn-2 position of the glycerol backbone. PA is then transferred to the inner mitochondrial membrane to continue cardiolipin synthesis. Fourth, magnesium-dependent phosphatidate cytidylyltransferase catalyzes the conversion of PA into CDP-diacylglycerol. Fifth, CDP-diacylglycerol--glycerol-3-phosphate 3-phosphatidyltransferase synthesizes phosphatidylglycerophosphate (PGP). Sixth, phosphatidylglycerophosphatase and protein-tyrosine phosphatase dephosphorylates PGP to form phosphatidylglycerol (PG). Last, cardiolipin synthase catalyzes the synthesis of cardiolipin by transferring a phosphatidyl group from a second CDP-diacylglycerol to PG. It requires a divalent metal cation cofactor.

Reactions among these elements
1. Dihydroxyacetone phosphate + NADH => Glycerol 3-phosphate + NAD; enzyme: Glycerol-3-phosphate dehydrogenase [NAD(+)], cytoplasmic (Gpd1)

Proteins
Glycerol-3-phosphate dehydrogenase [NAD(+)], cytoplasmic (Gpd1, P13707); 1-Acyl-sn-glycerol-3-phosphate acyltransferase epsilon (Agpat5, Q9D1E8); Phosphatidate cytidylyltransferase 2 (Cds2, Q99L43); CDP-diacylglycerol--glycerol-3-phosphate 3-phosphatidyltransferase, mitochondrial (Pgs1, Q8BHF7); Phosphatidylglycerophosphatase and protein-tyrosine phosphatase 1 (Ptpmt1, Q66GT5)

Metabolites
CDP-DG(i-16:0/i-16:0); Cytidine monophosphate; Cytidine triphosphate; Dihydroxyacetone phosphate; Glycerol 3-phosphate; Isohexadecanoyl-CoA; NAD; NADH; PG(16:0/16:0)

References
PMID 3027100, PMID 3755721, PMID 3015943, PMID 1721057, PMID 16682971, PMID 16141072